Exchange/demand reactions in Homo sapiens
Subsystem of blankName (saracardoso/Metabolic_Models), a genome-scale metabolic model of Homo sapiens. It holds 1497 reactions.

- H+ [extracellular] + inositol-1-phosphate [extracellular] -> H+ [cytosol] + inositol-1-phosphate [cytosol]. Transport of Myo-Inositol 1-Phosphate, Proton Symport, no gene assigned. PMID 8145081. Closed in the default model.
Boundary reactions, extracellular, closed by default: benzo[a]pyrene; naphthalene; aflatoxin B1; trichloroethene; bromobenzene; 7,12-dimethylbenz[a]anthracene; 1-nitronaphthalene; 1,1-dichloroethylene; 1,2-dibromoethane; chylomicron; SMCFA-blood-pool; heptylic acid; nonanoic acid; undecylic acid; NEFA blood pool in; VLDL; HDL; LDL; chylomicron remnant; VLDL remnant; HDL remnant; NEFA blood pool out; phospholipids extracellular pool; PNP; lactose; thiamin-P; thiamin-PPP; heme; dihydroneopterin; biocytin; heparan sulfate proteoglycan; keratan sulfate I, degradation product 1; hyaluronan biosynthesis, precursor 1; PA6; LPL; ADP-ribose; gamma-tocotrienol; chitin-component; 1-organyl-2-lyso-sn-glycero-3-phosphocholine; 10-formyl-THF-glu(5); 10-formyl-THF-glu(6); fatty acid pool; 24R,25-dihyoxyvitamin D2; (24R)-24,25-dihydroxycalciol; 4-nitrocatechol; 4-hydroxy-tolbutamide; 4-nitrophenyl-sulfate; 5alpha-dihydrotestosterone-glucuronide; pentaglutamyl-folate(DHF); pentaglutamyl-folate(THF); hexaglutamyl-folate(DHF); 6beta-hydroxytestosterone; hexaglutamyl-folate(THF); type III A glycolipid; type IIIAb; N-acetylglucosamine; acetylcholine; sialyl(1,3)-sialyl(2,6)-galactosylgloboside; sialyl(2,3)-sialyl(2,6)-galactosylgloboside; 3,8-LD1; disialylgalactosylgloboside; VI3NeuAc-nLc6Cer; 1-alkyl-2-lysoglycerol-3-phosphocholine; alpha-pinene-oxide; (+)-alpha-pinene; bilirubin-monoglucuronoside; CMP; coumarin; deoxyadenosine; digalactosylceramidesulfate; deoxyribose; aflatoxin B1-exo-8,9-epoxide; ebastine; hydroxylated-ebastine; 16-glucuronide-estriol; estrone-glucuronide; III3Fuc-nLc6Cer; glycolipid; fucacgalfucgalacglcgalgluside heparan sulfate; IV3NeuAc,III3Fuc-nLc4Cer; IV3Neu5Ac,III4Fuc-Lc4Cer; fucfuc132galacglcgal14acglcgalgluside heparan sulfate; fucfucfucgalacglcgal14acglcgalgluside heparan sulfate; lacto-N-fucopentaosyl-III-ceramide; fucgalfucgalacglcgalgluside heparan sulfate; fucosyl-galactosylgloboside; 6-deoxy-L-galactose; gal-glcnac-gal-globoside; galfuc12gal14acglcgalgluside heparan sulfate; galfucgalacglcgal14acglcgalgluside heparan sulfate; galgalfucfucgalacglcgalacglcgal14acglcgalgluside heparan sulfate; galgalgalthcrm heparan sulfate; GD1beta; (5-L-glutamyl)-L-amino acid; GP1c; GP1calpha; GQ1balpha; GT1a; guanine; umbelliferone; 6-hydroxypaclitaxel; IDP; leukotriene A4; maltotriose; 3-mercaptolactate-cysteine-disulfide; nifedipine; hydroxy-nifedipine; 9-O-acetylated-GT3; hydroxide; (1R,2S)-naphthalene 1,2-oxide; [protein]-L-lysine; perillyl alcohol; sphingosylphosphorylcholine; starch structure 1; starch structure 2; paclitaxel; tolbutamide; trehalose; 3,5,3-triiodothyronine-4-sulfate; testosterone glucuronide; testosterone sulfate; tyramine-O-sulfate; 14-hydroxytetradecanoic acid; 16-hydroxyhexadecanoic acid; galactosylglycerol; maltodecaose; phenylacetylglycine; itaconate; ADP-glucose; ADP-mannose; D-ribulose; hyodeoxycholate; glycodeoxycholate; 4-nitrophenyl-phosphate; 5-L-gamma-glutamyl; agmatine; G00022; G00032; G00086; N-acetyl-D-mannosamine; spermine dialdehyde; G00040; G00079; G00083; V3(NeuAc)2-Gb5Cer; n5m2masn; dem2emgacpail_prot heparan sulfate; glcnac-alpha-1,4-core 2; 3-deoxy-D-glycero-D-galacto-2-nonulosonic acid; eumelanin.
Boundary reactions, extracellular, closed by default: core 5; core 7; core 8; mem2emgacpail_prot heparan sulfate; 4-hydroxyretinoic acid; m3gacpail_prot heparan sulfate; dolichol; albumin; Fatty Acid 9-Cis-Retinol; ceramide-1P pool; (4Z,7Z,10Z,13Z,16Z)-DPA; Ley Glycolipid; Leb Glycolipid; glycogenin G4G7; Glycogen, Structure 4 (Glycogenin-1,6-{2[1,4-Glc], [1,4-Glc]}); Glycogen, Structure 5 (Glycogenin-2[1,4-Glc]); (6Z,9Z)-octadecadienoic acid; 1-acylglycerol-3P pool; cholest-5-ene-3beta,7alpha,24(S)-triol; cholest-5-ene-3beta,7alpha,25-triol; cholest-5-ene-3beta,7alpha,27-triol; 6-[(1S,2R)-1,2-dihydroxy-3-triphosphooxypropyl]-7,8-dihydropterin; glycerone; dTMP; dTTP; isomaltose; gamma-glutamyl-beta-cyanoalanine; gamma-glutamyl-3-aminopropiononitrile; prostaglandin H2; prostaglandin I2; dTDP; L-3-cyanoalanine; antichymotrypsin; antitrypsin; apoA1; fibrinogen; haptoglobin; plasminogen; prothrombin; prostaglandin B1; prostaglandin C1; prostaglandin C2; prostaglandin G2; malonyl-CoA; eicosanoyl-CoA; CoA; 3-oxodocosanoyl-CoA; spermine monoaldehyde; spermidine monoaldehyde 2; spermidine dialdehyde; spermidine monoaldehyde 1; maltopentaose; beta-casomorphin; beta-casomorphin (1-6); neocasomorphin; neocasomorphin (1-5); apelin-13; apelin-(1-12); maltoheptaose; maltononaose; kinetensin; kinetensin 1-7; kinetensin 1-8; neuromedin N; neuromedin N(1-4); kinetensin 1-3; kinetensin 4-8; N-acetyl-seryl-aspartyl-lysyl-proline; N-acetyl-seryl-aspartate; lysyl-proline; hypochlorite; UDP-galactose; D-galactosyl-N-acylsphingosine; alloxan; alpha-CEHC-glucuronide; 3-carboxy-alpha-chromanol; Succinyl Carnitine; Lauroyl Carnitine; Tetradecadienoyl Carnitine; D-alanyl-D-alanine; Beta-Glucans; Beta Glucan-Glycocholate Complex; Beta Glucan-Taurocholic Acid Complex; Beta Glucan-Taurodeoxycholic Acid Complex; Glycyl-Glycine; Glycylsarcosine; Gums; Guar Gum-Deoxyxholic Acid Complex; Guar Gum-Glycocholate Complex; Guar Gum-Taurocholic Acid Complex; Leucyl-Glycine; Pectin; Pectin-Deoxycholic Acid Complex; Pectin-Glycocholate Complex; Pectin-Taurocholic Acid Complex; Psyllium; Psillium-Glycocholic Acid Complex; Psyllium-Taurocholic Acid Complex; Psyllium-Taurodeoxycholic Acid Complex; S-Sulfo-L-Cysteine; cysteamine; dephospho-CoA; hypotaurine; phosphopantetheine; pantetheine; 5-methylthioadenosine; N-carbamoyl-L-aspartate; 3-ureidopropionate; dCMP; xanthosine-5-phosphate; nicotinate ribonucleotide; orotidine-5-phosphate; 3-Methyl-Thio-Propionate; 2-oxoadipate; 3-ureidoisobutyrate; dihydrothymine; Acetyl-L-Lysine; Acetyl-Threonine; 2-Hydroxyadipic Acid; 19-Hydroxyandrost-4-Ene-3,17-Dione; biliverdin; N-acetylmethionine; lipoxin B4; N-acetyl-L-alanine; N-acetyl-L-asparagine; 5,12,20-TriHETE; N-formimino-L-glutamate; homocarnosine; 20-COOH-LTB4; 20-OH-LTB4; inositol-1-phosphate; N-acetyl-L-aspartate; N-(omega)-hydroxyarginine; saccharopine; Cia-5,8, Tetradecadienoic Acid; threonate; 1-Vaccenoyl-Cholesterol, Cholesterol-Ester (18:1, Delta 11); 1-Linoleoyl-Cholesterol, Cholesterol-Ester (18:2, Delta 9, 12); 1-Gamma-Linolenoyl-Cholesterol, Cholesterol-Ester (18:3, Delta 6, 9, 12); Cholesteryl Arachidonate, Cholesterol-Ester (20:4, Delta 5,8,11,14); 1-Timnodnoyl-Cholesterol, Cholesterol-Ester (20:5, Delta 5,8,11,14,17); Cholesteryl Docosahexanoate, Cholesterol-Ester (22:6, Delta 4,7,10,13,16,19); Acetyl Isoleucine (Chemspider Id: 9964364); N-Acetylleucine; Acetylhomoserine; Phenylacetylglycine_phacgly; N-acetyl-L-glutamate; Glycerol 2-Phosphate; OAA; Phenyllactate.
Boundary reactions, extracellular, closed by default: (9E)-tetradecenoic acid; P-Cresol; P-Cresol Sulfate; Alanyl-Arginyl-Cysteine; Alanyl-Arginyl-Glycine; Alanyl-Asparaginyl-Leucine; Alanyl-Glycyl-Lysine; Alanyl-Histidyl-Alanine; Alanyl-Lysine-Threonine; Arginyl-Alanyl-Alanine; Arginyl-Alanine-Phenylalanine; Arginyl-Alanyl-Threonine; Arginyl-Arginine; Arginyl-Arginyl-Lysine; Arginyl-Arginyl-Metheonine; Arginyl-Cystinyl-Glycine; Arginyl-Cystinyl-Serine; Arginyl-Glutamyl-Glutamate; Arginyl-Glutamyl-Proline; Arginyl-Glycyl-Glycine; Arginyl-Histidyl-Threonine; Arginyl-Leucyl-Phenylalanine; Arginyl-Lysyl-Aspartate; Arginyl-Phenylalanine-Arginine; Arginyl-Prolyl-Methionine; Arginyl-Prolyl-Threonine; Arginyl-Seryl-Serine; Argtyrval; Arginyl-Valyl-Cysteine; Arginyl-Valyl-Tryptophan; Asparaginyl-Asparaginyl-Arginine; Asparaginyl-Cysteinyl-Cysteine; Asparaginyl-Methionyl-Proline; Asparaginyl-Phenylalanyl-Aspartate; Asparaginyl-Phenylalanyl-Cysteine; Asparaginyl-Tyrosyl-Glycine; Asparaginyl-Tyrosyl-Phenylalanine; Asparaginyl-Tyrosyl-Threonine; Asparaginyl-Alanyl-Arginine; Aspartyl-Asparaginyl-Glutamate; Aspartyl-Glutamate; Aspartyl-Glutamyl-Proline; Aspartyl-Glutamyl-Tryptophan; Aspartyl-Histidyl-Cysteine; Aspartyl-Histidyl-Proline; Aspartyl-Lysyl-Glutamate; Aspartyl-Lysyl-Histidine; Aspartyl-Methionyl-Aspartate; Aspartyl-Prolyl-Lysine; Aspartyl-Valyl-Asparagine; Cystyl-Asparaginyl-Methionine; Cystyl-Aspartyl-Phenylalanine; Cystyl-Cysteine; Cystyl-Glutaminyl-Methionine; Cystyl-Glutamyl-Histidine; Cystyl-Glutamyl-Tryptophan; Cystyl-Leucyl-Threonine; Cystyl-Seryl-Methionine; Cystyl-Tyrosyl-Asparagine; Glutaminyl-Asparaginyl-Glutamine; Glutaminyl-Histidyl-Histidine; Glutaminyl-Histidyl-Lysine; Glutaminyl-Lysyl-Lysine; Glutaminyl-Lysyl-Tryptophan; Glutaminyl-Prolyl-Glutamate; Glutaminyl-Tryptophanyl-Glutamate; Glutaminyl-Tyrosyl-Leucine; Glutaminyl-Arginyl-Leucine; Glutaminyl-Asparaginyl-Leucine; Glutamyl-Glutamate; Glutamyl-Isoleucyl-Lysine; Glutamyl-Leucine; Glutamyl-Methionine; Glutamyl-Methioninyl-Histidine; Glutamyl-Threonine; Glutamyl-Threonyl-Lysine; Glutamyl-Tryptophanyl-Alanine; Glycyl-Histidyl-Asparagine; Glycyl-Histidyl-Lysine; Glycyl-Lysyl-Cysteine; Glycyl-Lysyl-Phenylalanine; Glycyl-Tyrosyl-Lysine; Glycyl-Valyl-Histidine; Histidyl-Arginyl-Cysteine; Histidyl-Arginyl-Serine; Histidyl-Aspartate; Histidyl-Cystyl-Cysteine; Histidyl-Glutaminyl-Alanine; Histidyl-Glutamate; Histidyl-Glutamyl-Glutamine; Histidyl-Lysyl-Lysine; Histidyl-Histidyl-Lysine; Histidyl-Lysyl-Alanine; Histidyl-Lysyl-Glutamate; Histidyl-Lysyl-Isoleucine; Histidyl-Lysyl-Threonine; Histidyl-Lysyl-Valine; Histidyl-Methionine; Histidyl-Methionyl-Glutamine; Histidyl-Phenylalanyl-Arginine; Histidyl-Prolyl-Lysine; Histidyl-Tryptophanyl-Histidine; Isoleucyl-Arginyl-Isoleucine; Isoleucyl-Asparaginyl-Histidine; Isolecyl-Aspartate; Isolecyl-Glutaminyl-Glutamate; Isolecyl-Glycyl-Arginine; Isolecyl-Prolyl-Lysine; Isolecyl-Seryl-Arginine; Isolecyl-Tryptophanyl-Tyrosine; Leucyl-Alanyl-Arginine; Leucyl-Asparaginyl-Aspartate; Leucyl-Aspartyl-Lysine; Leucyl-Leucyl-Tryptophan; Leucyl-Proline; Leucyl-Prolyl-Arginine; Leucyl-Seryl-Tryptophan; Leucyl-Tryptophan; Leucyl-Tryptophanyl-Arginine; Leucyl-Tyrosyl-Tyrosine; Leucyl-Valine; Lysyl-Arginyl-Leucine; Lysyl-Cysteinyl-Histidine; Lysyl-Glutaminyl-Phenylalanine; Lysyl-Glutamyl-Glutamate; Lysyl-Lysyl-Lysine; Lysyl-Phenylalanyl-Isoleucine; Lysyl-Tryptophanyl-Arginine; Lysyl-Tyrosyl-Isoleucine; Lysyl-Valyl-Phenylalanine; Lysyl-Valyl-Tryptophan; Methionyl-Arginyl-Leucine; Methionyl-Asparaginyl-Tyrosine; Methionyl-Glutaminyl-Tyrosine; Methionyl-Glycyl-Arginine; Methionyl-Histidyl-Lysine; Methionyl-Methionyl-Isoleucine; Methionyl-Phenylalanyl-Arginine; Methionyl-Tryptophanyl-Phenylalanine; Phenylalanyl-Asparaginyl-Methionine; Phenylalanyl-Aspartate; Phenylalanyl-Glutaminyl-Phenylalanine; Phenylalanyl-Leucine; Phenylalanyl-Leucyl-Aspartate; Phenylalanyl-Leucyl-Histidine; Phenylalanyl-Lysyl-Alanine; Phenylalanyl-Lysyl-Proline; Phenylalanyl-Phenylalanine; Phenylalanyl-Phenylalaninyl-Asparagine; Phenylalanyl-Phenylalaninyl-Threonine.
Boundary reactions, extracellular, closed by default: Phenylalanyl-Prolyl-Arginine; Phenylalanyl-Seryl-Tryptophan; Phenylalanyl-Threonyl-Lysine; Phenylalanyl-Tryptophanyl-Leucine; Phenylalanyl-Tyrosine; Phenylalanyl-Tyrosinyl-Glutamine; Phenylalanyl-Tyrosinyl-Lysine; Prolyl-Arginyl-Aspartate; Prolyl-Arginyl-Cysteine; Prolyl-Asparaginyl-Cysteine; Prolyl-Cysteine; Prolyl-Glutaminyl-Proline; Prolyl-Glutamatsyl-Lysine; Prolyl-Histidine; Prolyl-Leucyl-Arginine; Prolyl-Lysyl-Proline; Prolyl-Phenylalanine; Prolyl-Prolyl-Arginine; Prolyl-Prolyl-Proline; Prolyl-Tryptophanyl-Lysine; Prolyl-Tryptophanyl-Threonine; Prolyl-Valyl-Glutamine; Seryl-Arginyl-Alanine; Seryl-Arginyl-Tryptophan; Seryl-Cysteinyl-Arginine; Seryl-Glycyl-Glutamate; Seryl-Lysyl-Histidine; Seryl-Phenylalanyl-Lysine; Seryl-Tryptophanyl-Histidine; Threonyl-Arginyl-Tyrosine; Threonyl-Asparaginyl-Tyrosine; Threonyl-Glutaminyl-Glutamate; Threonyl-Glutaminyl-Tyrosine; Threonyl-Histidinyl-Histidine; Threonyl-Isoleucyl-Arginine; Threonyl-Methionyl-Arginine; Threonyl-Phenylalanyl-Arginine; Threonyl-Seryl-Arginine; Threonyl-Threonyl-Arginine; Threonyl-Tyrosyl-Methionine; Tryptophanyl-Alanyl-Proline; Tryptophanyl-Arginyl-Alanine; Tryptophanyl-Aspartyl-Aspartate; Tryptophanyl-Glutaminyl-Glutamine; Tryptophanyl-Glutamyl-Glycine; Tryptophanyl-Glutamyl-Leucine; Tryptophanyl-Glutamyl-Proline; Tryptophanyl-Glutamyl-Tyrosine; Tryptophanyl-Glycyl-Leucine; Tryptophanyl-Glycyl-Phenylalanine; Tryptophanyl-Glycyl-Valine; Tryptophanyl-Histidyl-Methionine; Tryptophanyl-Isoleucyl-Lysine; Tryptophanyl-Isoleucyl-Tryptophan; Tryptophanyl-Leucyl-Valine; Tryptophanyl-Lysine; Tryptophanyl-Methionyl-Arginine; Tryptophanyl-Methionyl-Valine; Tryptophanyl-Phenylalanine; Tryptophanyl-Prolyl-Glycine; Tryptophanyl-Prolyl-Leucine; Tryptophanyl-Prolyl-Valine; Tryptophanyl-Seryl-Tyrosine; Tryptophanyl-Threonyl-Glutamate; Tryptophanyl-Threonyl-Isoleucine; Tryptophanyl-Threonyl-Tyrosine; Tryptophanyl-Tyrosyl-Glutamine; Tryptophanyl-Tyrosyl-Tyrosine; Tryptophanyl-Valyl-Aspartate; Tyrosyl-Alanine; Tyrosyl-Alaninyl-Phenylalanine; Tyrosyl-Arginyl-Glutamate; Tyrosyl-Arginyl-Serine; Tyrosyl-Aspartyl-Arginine; Tyrosyl-Cysteinyl-Glycine; Tyrosyl-Cysteinyl-Threonine; Tyrosyl-Glutamate; Tyrosyl-Leucyl-Arginine; Tyrosyl-Phenylalanyl-Tyrosine; Tyrosyl-Threonine; Tyrosyl-Tryptophanyl-Phenylalanine; Tyrosyl-Tyrosine; Tyrosyl-Valyl-Methionine; Valyl-Arginyl-Glycine; Valyl-Histidyl-Asparagine; Valyl-Leucyl-Phenylalanine; Valyl-Lysyl-Tyrosine; Valyl-Phenylalanyl-Arginine; Valyl-Prolyl-Tryptophan; Valyl-Seryl-Arginine; Valyl-Tryptophanyl-Phenylalanine; Valyl-Tryptophanyl-Valine; Valyl-Valine; Tryptophanyl-Glycyl-Aspartate; Hexanoate (N-C6:0); core 4; glcnac-alpha-1,4-core 1; de-Fuc form of PA6 (wo peptide linkage); cis-aconitate; glycogenin G4G4; 5beta-cholestane-3alpha,7alpha,26-triol; 7alpha,12alpha-dihydroxycholest-4-en-3-one; Glycyl-Phenylalanine; D-glucarate; maltohexaose; 2-methylbutyrylglycine; 3-methylcrotonoylglycine; N-Acetyl-Tyrosine; Vanil-Lactate; N-Acetylvanilalanine; 2-Hydroxy-3-Methyl-Valerate; 2-Methyl-3-Hydroxy-Butyrate; 3-Methyl-Glutaconate; 3-Methyl-Glutarate; Propionyl-Glycine; Mevalonate-Lactone; Tiglyl Glycine; Glutaconate; 3-Hydroxyisovaleric Acid; 3-Hydroxy-Adipate; 3-Hydroxy-Sebacic Acid; 3-Hydoxy-Suberic Acid; 5-Hydroxyhexanoic Acid; 7-Hydroxy-Octanoate; Ethylmalonic Acid; Hexanoyl-Glycine; Methyl-Succinate; Suberyl-Glycine; 7Z,10Z-Hexadecadienoic Acid; (Z,Z,Z)-7,10,13-Hexadecatrienoic Acid; Trans-Delta-2-Heptadecanoic Acid; Trans,Cis,Cis-2,11,14-Eicosatrienoic Acid; 5,8,11,14,17-Eicosapentenoic Acid; isobutyrylglycine; succinate semialdehyde; 16alpha-hydroxydehydroepiandrosterone; 2-hydroxyestradiol-17beta; 2-methoxyestrone; cholesterol-ester-palm; 15-deoxy-prostaglandin J2; tryptamine; S-adenosylmethioninamine; apoB100; apoC1; apoC2; apoC3; apoE; Dopamine-4-O-Glucuronide; Dopamine-3-O-Glucuronide; 4-S-Glutathionyl-5,6-Dihydroxyindoline.
Boundary reactions, extracellular, closed by default: 5-S-Cysteinyldopamine; 5-S-glutathionyl-dopamine; 6,7-dihydroxy-1,2,3,4-tetrahydroisoquinoline; 1,2-dehydrosalsolinol; GD3; CMP-N-acetylneuraminate; GD2; GD1a; 5-S-glutathionyl-L-dopa; 5-S-Cysteinylglycine Dopa; 5-S-cysteinyldopa; GM1b; GD1b; GT1b; 3-Dehydrochenodeoxychollyc acid; 7oxo-3alpha-hydroxy-5beta-cholan-24-oic acid; 3-Dehydrocholic acid; 3oxo-7alpha,12alpha-Dihydroxy-5beta-cholan-24-oic acid; 3-dehydro-Deoxycholate; 3-dehydro-Lithocholate; Cholic acid-24glucuronide, CA-24G; Cholic acid 3-sulfate; Chenodeoxycholic acid-24glucuronide, CDCA-24G; Chenodeoxycholic acid-3glucuronide, CDCA-3G; Deoxycholic acid-24glucuronide, CDA-24G; Deoxycholic acid-3glucuronide, CDA-3G; Deoxycholic acid 3-sulfate; Glycocholic acid 3-sulfate; Glycochenodeoxycholic acid 3-sulfate; Glycodeoxycholic acid 3-sulfate; Glycoursodeoxycholic acid 3-sulfate; Hyocholic acid-24glucuronide, HCA-24G; Hyocholic acid-6glucuronide, HCA-6G; Hyodeoxycholic acid-24glucuronide, HDCA-24G; Hyodeoxycholic acid-6glucuronide, HDCA-6G; Hyocholic acid; gamma-Muricholate; Lithocholic acid-24glucuronide, CDCA-24G; Lithocholic acid-3glucuronide, CDCA-3G; Lithocholic acid 3-sulfate; Taurocholic acid 3-sulfate; Taurochenodeoxycholic acid 3-sulfate; Taurodeoxycholic acid 3-sulfate; Taurohyocholic acid; N-(3alpha,6alpha,7alpha-Trihydroxy-5beta-cholan-24-oyl)taurine; Tauroursodeoxycholic acid 3-sulfate; 12-HT or M-VI, 12-hydroxy tacrolimus; 13,31-O-Didesmethyl-tacrolimus; 13-O-desmethyl tacrolimus, 13-DMT or M-I; 1,4-Dihydroxy-midazolam; 13,15-O-didesmethyl tacrolimus; 15,31-O-Didesmethyl-tacrolimus; 15-DMT or M-III, 15-O-desmethyl tacrolimus; 1-hydroxy S-ibuprofen; 1-hydroxy S-ibuprofen-glucuronide; 1'-OH-midazolam-glucuronide; 1'-OH-midazolam; 2-hydroxy-atorvastatin-acid / ortho-hydroxy-atorvastatin acid; 2-hydroxy-atorvastatin-acyl-glucuronide; 2-hydroxy-atorvastatin-lactone / ortho-hydroxy-atorvastatin lactone; 2-hydroxy-atorvastatin-lactone-glucuronide; 2-hydroxy-R-ibuprofen; 2-hydroxy-S-ibuprofen; 2-hydroxy S-ibuprofen-glucuronide; 31-DMT or M-II, 31-O-desmethyl tacrolimus; 3'-alpha,5'beta-dihydroxy-pravastatin / 3'-alpha5'beta6'beta-trihydroxy pravastatin; 3',5'-dihydrodiol-simvastatin-lactone form; 3-hydroxy R-ibuprofen; 3-hydroxy S-ibuprofen; 3-hydroxy S-ibuprofen-glucuronide; 3''-hydroxy-lovastatin acid form; 3'-hydroxy-simvastatin-acid form; 3-alpha-iso-pravastatin; 3-hydroxy-acetaminophen; 4-beta-OH-gliclazide; 4-hydroxy-atorvastatin-acid / para-hydroxy-atorvastatin acid; 4-hydroxy-atorvastatin-lactone / para-hydroxy-atorvastatin lactone; 4-OH-midazolam-glucuronide; 4-OH-midazolam; 3-keto-5,6,-dihydroxy-pravastatin; 5,6-epoxy-3-alpha-iso-pravastatin; 5-hydroxy-fluvastatin; 5-hydroxy-fluvastatin-glucuronide; 6-alpha-OH-gliclazide; 6-beta-OH-gliclazide; 6-beta-OH-gliclazide-glucuronide; 6'-beta-carboxy-simvastatin-acid form; 6-epipravastatin; 6'-beta-hydroxy-lovastatin lactone form; 6'-beta-hydroxy-methyl-simvastatin-acid form; 6'-beta-hydroxy simvastatin acid; 6'-exomethylene-lovastatin-acid form; 6'-exomethylene-lovastatin lactone form; 6-hydroxy-fluvastatin; 6-hydroxy-fluvastatin-glucuronide; 7-alpha-OH-gliclazide; 7-beta-OH-gliclazide; 7-beta-OH-gliclazide-glucuronide; 7-hydroxy-3-alpha-iso-pravastatin; acetaminophen/paracetamol; Acetaminophen glucuronide; acetaminophen-glutathione-conjugate; AM19 (cyclosporine); AM1A4N (cyclosporine); AM1Ac (cyclosporine); AM1A (cyclosporine); AM1AL (cyclosporine); AM1c4N9 (cyclosporine); AM1c9 (cyclosporine); AM1c (cyclosporine); AM1c-glucuronide (cyclosporine); AM1 (cyclosporine); AM4N9 (cyclosporine); AM4N (cyclosporine); AM9 (cyclosporine); atorvastatin-acid; atorvastatin-lactone; R-carboxy ibuprofen; S-carboxy ibuprofen; S-carboxy ibuprofen glucuronide; carboxy-gliclazide; cerivastatin; cerivastatin-M1; cerivastatin-M23; cerivastatin-M24; cyclosporine; cyclosporine-sulphate; cysteine-conjugate-acetaminophen; deoxy-fluvastatin-dinor; N-desisopropyl-fluvastatin; dehydro-gliclazide; 31-O-Desmethyl,19-Hydroxy,37, 39-Epoxy-tacrolimus; fluvastatin; des-isopropyl-dihydro-fluvastatin-tetranor; des-isopropyl-dihydro-fluvastatin-tetranor-glucuronide; glucuronide-conjugate of 3-methoxy-acetaminophen; Gliclazide; glucuronide-thiomethyl-acetaminophen conjugate; ibuprofen-R; ibuprofen-S; ibuprofen acyl glucuronide; 3'-hydroxy-iso-delta-4',5'-hydroxy acid form of lovastatin; Losartan-E3174/ losartan-M6; Losartan; Losartan-N1-glucuronide; Losartan-M1; Losartan-M2; Losartan-M4 (glucuronide derivative); Losartan-M5; Losartan-N2-glucuronide / Losartan-M7; lovastatin lactone form; Midazolam; Midazolam-glucuronide; acetaminophen-mercapturate-conjugate/N-acetyl-cysteine-acetaminophen.
Boundary reactions, extracellular, closed by default: Methyl-hydroxy-gliclazide; N-desmethyl-rosuvastatin; acid metabolite of nifedipine; lactone form of nifedipine; Nitropyridine metabolite of nifedipine; hydroxy metabolite of nifedipine; oxypurinol-1-riboside; oxypurinol-7-riboside; des-isoproylpropionic-acid-fluvastatin; pitavastatin; pitavastatin-lactone; pitavastatin-M3; pravastatin glucuronide; rosuvastatin; rosuvastatin-5S-lactone; sulphate-conjugate-3-methoxy-acetaminophen; simvastatin lactone form; simvastatin dihydroxy acid form; sulphate-conjugate of thiomethyl-acetaminophen; sulphate-conjugate-acetaminophen; Tacrolimus; taurine conjugate of S-ibuprofen; threo-isomer of fluvastain; trans-lactone-fluvastatin; Torasemide; Torasemide-M1; Torasemide-M3; Torasemide-M5; triol metabolite of pravastatin; thiomethyl-sulphoxide-acetaminophen-glucuronide; thiomethyl-sulphoxide-acetaminophen-sulphate; 1-alpha,25-dihydroxyvitamin D2; 1,2-diacylglycerol-chylomicron pool; fatty acid-chylomicron pool; 1-acylglycerol-chylomicron pool; 1,2-diacylglycerol-VLDL pool; fatty acid-VLDL pool; 1-acylglycerol-VLDL pool; fatty acid-uptake pool; (13Z)-octadecenoic acid; (7Z)-octadecenoic acid; (7Z)-tetradecenoic acid; 7-palmitoleic acid; 9-heptadecylenic acid; bile-PC pool; carbonate; 20-hydroxy-arachidonate; xenobiotics; 1,2-diacylglycerol-LD-PC pool; N-formyl-L-glutamate; dehydrocholic acid; omega-muricholic acid; taurohyocholic acid; glycohyocholic acid; glycohyodeoxycholic acid; glycodehydrocholic acid; hyocholic acid; tauro-omega-muricholic acid; taurodehydrocholic acid; tauro-hyodeoxycholic acid.
Boundary reactions, extracellular, both ways: 4-(n-nitrosomethylamino)-1-(3-pyridyl)-1-butanone; TAG-extraction; propanoate; butyrate; valeric acid; hexanoic acid; octanoic acid; decanoic acid; glucose; linoleate; linolenate; phytanic acid; histidine; isoleucine; leucine; lysine; methionine; phenylalanine; threonine; tryptophan; valine; H2O; O2; LDL remnant; CO2; alanine; asparagine; glutamine; tyrosine; cysteine; arginine; glycine; proline; serine; aspartate; glutamate; Pi; NH3; sulfate; urate; Fe2+; HCO3-; H+; choline; ethanolamine; glycerol; acetate; ornithine; sulfite; methylimidazoleacetic acid; 4-aminobutyrate; dopamine; noradrenaline; 5-hydroxy-L-tryptophan; adrenaline; Fe3+; D-aspartate; D-alanine; ethanol; 5-formyl-THF; H2S; 1-methylnicotinamide; biotin; keratan sulfate I; keratan sulfate II (core 2-linked); keratan sulfate II (core 4-linked); chondroitin sulfate A (GalNAc4S-GlcA) proteoglycan; chondroitin sulfate B - dermatan sulfate (IdoA2S-GalNAc4S) proteoglycan; chondroitin sulfate C (GalNAc6S-GlcA) proteoglycan; chondroitin sulfate D (GlcNAc6S-GlcA2S) proteoglycan; chondroitin sulfate E (GalNAc4,6diS-GlcA) proteoglycan; hyaluronate; de-Fuc form of PA6; n2m2nmasn; sialyl-Tn antigen; disialyl-T antigen; estradiol-17beta 3-glucuronide; sarcosine; acetoacetate; pyruvate; (R)-3-hydroxybutanoate; L-lactate; D-lactate; mannose; xylitol; fructose; galactose; nicotinate; riboflavin; pyridoxine; pantothenate; folate; retinol; iodide; nitrite; chloride; alpha-tocopherol; alpha-tocotrienol; gamma-tocopherol; ITP; dITP; ascorbate; thiamin; hydrogen-cyanide; homoserine; leukotriene F4; oxalate; lipoic acid; glucosamine; selenate; 2-acetyl-1-alkyl-sn-glycero-3-phosphocholine; citrulline; D-xylose; glycophosphatidylinositol-(GPI)-anchored-protein-precursor; 10-formyl-THF; 10-formyl-THF-glu(7); 13-cis-retinoyl-glucuronide; 25-hydroxyvitamin D2; calcidiol; 2-hydroxybutyrate; 2-methylcitrate; 3,4-dihydroxyphenylethyleneglycol; L-dopa; cGMP; L-3-amino-isobutanoate; D-3-amino-isobutanoate; 4-hydroxy-debrisoquine; 4-hydroxyphenylacetate; isocaproic-aldehyde; 4-pyridoxate; 5-alpha-dihydrotestosterone; 5alpha-dihydrotestosterone-sulfate; 5-hydroxy-omeprazole; 5-methyl-THF; heptaglutamyl-folate(DHF); heptaglutamyl-folate(THF); L-arabitol; acetaldehyde; acetone; adenine; adenosine; ADP; ADP-ribose-2-phosphate; etiocholan-3alpha-ol-17-one 3-glucuronide; AKG; beta-alanine; aldosterone; AMP; androsterone; androsterone-glucuronide.
Boundary reactions, extracellular, both ways: antipyrine; 20alpha-hydroxy-4-pregnen-3-one; aquacob(III)alamin; L-arabinose; bilirubin-bisglucuronoside; bilirubin; cAMP; beta-carotene; (-)-trans-carveol; cys-gly; cholate; glycocholate; taurocholate; glycochenodeoxycholate; taurochenodeoxycholate; cholesterol; citrate; CO; creatine; cytosine; L-carnitine; cortisol; corticosterone; cytidine; deoxycytidine; debrisoquin; deoxyguanosine; dehydroascorbic acid; dehydroepiandrosterone sulfate; dihydrofolate; deoxyinosine; edaravone; 2,6-dimethylheptanoyl-carnitine; dopamine-3-O-sulfate; deoxyuridine; estradiol-17beta; estrone 3-sulfate; formate; fucfucfucgalacglc13galacglcgal14acglcgalgluside heparan sulfate; globoside; GD1c; GDP; betaine; glycerate; GMP; GQ1b; guanosine; GSSG; GSH; GTP; H2O2; 4-hydroxy-17beta-estradiol; hypoxanthine; IMP; inositol; inosine; cystine; leukotriene B4; leukotriene C4; LTD4; leukotriene E4; limonene; maltose; methanol; L-metanephrine; methylglyoxal; NAD+; NADP+; nicotinamide; NO; norepinephrine sulfate; O2-; 9-O-acetylated-GD3; omeprazole; phenylacetylglutamine; progesterone; prostaglandin D2; prostaglandin E1; prostaglandin E2; prostaglandin F2alpha; pyridoxamine; pyridoxal; ribitol; retinoate; retinoyl-glucuronide; ribose; (S)-3-sulfolactate; sphinganine-1-phosphate; sphingosine-1-phosphate; serotonin; succinate; sucrose; D-tagatose; taurine; thiocyanate; THF; thymine; thymidine; thyroxine; triiodothyronine; testosterone; thiosulfate; thromboxane A2; UDP; UMP; uracil; urea; uridine; UTP; vitamin D2; vitamin D3; 12-hydroxydodecanoic acid; 19-hydroxytestosterone; XTP; estriol; etiocholanolone; D-ornithine; D-arginine; creatinine; glucose-1,6-bisphosphate; L-iduronic acid; D-glucitol; orotate; pyridoxal-phosphate; xanthurenate; homovanillate; G00082; coproporphyrin I; coproporphyrin III; gpi_sig; dgpi_prot heparan sulfate; spermine; glycogen; adrenic acid; eicosanoate; arachidonate; ATP; DPA; DHA; 1,2-diacylglycerol-LD-TAG pool; dihomo-gamma-linolenate; omega-3-arachidonic acid; elaidate; (S)-Glycerate; palmitate; palmitolate; cerotic acid; histamine; margaric acid; lignocerate.
Boundary reactions, extracellular, both ways: gamma-linolenate; 2-lysolecithin pool; nervonic acid; stearate; oleate; PC-LD pool; PE-LD pool; PG-CL pool; Phytanate; PS-LD pool; pentadecylic acid; retinyl-ester; stearidonic acid; TAG-VLDL pool; (6Z,9Z,12Z,15Z,18Z,21Z)-THA; (9Z,12Z,15Z,18Z,21Z)-TPA; (6Z,9Z,12Z,15Z,18Z)-TPA; (9Z,12Z,15Z,18Z)-TTA; EPA; myristic acid; cis-vaccenic acid; cholesterol-ester pool; 4-aminobutanal; CTP; dGMP; dGTP; DHAP; FAD; formaldehyde; glucose-1-phosphate; 3-keto-beta-D-galactose; lactose-6-phosphate; 3-ketolactose; uroporphyrinogen I; coproporphyrinogen I; GM2; GM1; PRPP; UDP-glucose; CDP; MAM00186s; chitobiose; Chenodeoxycholate; taurolithocholate; glycolithocholate; tauroursodeoxycholate; glycoursodeoxycholate; sulfochenodeoxycholate; lithocholate; ursodeoxycholate; sulfoglycolithocholate; sulfotaurolithocholate; reverse triiodthyronine; prostaglandin A1; prostaglandin A2; prostaglandin B2; prostaglandin E3; prostaglandin F1alpha; hypothiocyanite; Cyanosulfurous Acid Anion; Cyanate; 2,3-cyclic-UMP; 3-UMP; nitryl-chloride; gamma-CEHC-glucuronide; gamma-carboxyethyl-hydroxychroman; ceramide pool; hepoxilin A3; 3-Hydroxy Butyryl Carnitine; 3-Hydroxydodecanoylcarnitine; 3-Hydroxydecanoylcarnitine; 3-Hydroxyhexadecenoylcarnitine; 3-Hydroxyhexadecanoylcarnitine; 3-Hydroxy-Isovaleryl Carnitine; 3-Hydroxyoctadecadienoylcarnitine; 3-Hydroxyoctadecanoyl Carnitine; 3-Hydroxy-Tetradecanoyl Carnitine; 3-Hydroxy Tetradecenoyl-7-Carnitine; 3-Hydroxy Trans7,10-Hexadecadienoyl Carnitine; 3-Hydroxy Trans5,8Tetradecadienoyl Carnitine; Decanoyl Carnitine; Sebacoyl Carnitine; Dodecanedioyl Carnitine; Hexadecanedioic Acid Mono-L-Carnitine Ester; Malonyl Carnitine; O-butanoylcarnitine; Tiglyl Carnitine; Glutaryl Carnitine; Hexanoyl Carnitine; Adipoyl Carnitine; L-octanoylcarnitine; Suberyl Carnitine; cis-erucic acid; behenic acid; Docosanedioicacid; Isovaleryl Carnitine; trans-4-hydroxy-L-proline; carnosine; 3alpha,12alpha-dihydroxy-5beta-cholanate; Leucylleucine; taurodeoxycholate; FMN; ubiquinone; ubiquinol; 4-hydroxyphenylpyruvate; 3-methyl-2-oxobutyrate; 2-oxo-3-methylvalerate; 4-methyl-2-oxopentanoate; 5-oxoproline; SAH; AICAR; anthranilate; 2-phospho-D-glycerate; 5-hydroxyindoleacetate; phosphocholine; L-cystathionine; dimethylglycine; ethanolamine-phosphate; sn-glycerol-3-PC; glyceraldehyde; guanidinoacetate; homocysteine; isocitrate; 4-hydroxy-2-quinolinecarboxylic acid; L-2-aminoadipate; kynurenine; PEP; quinolinate; xanthosine; 3-phospho-D-glycerate; 3-hydroxyanthranilate; UDP-glucuronate; 3-hydroxy-L-kynurenine; sn-glycerol-3-phosphate; argininosuccinate; O-acetylcarnitine; O-propanoylcarnitine; (6Z,9Z)-octadecadienoylcarnitine; octadecenoylcarnitine(5); stearoylcarnitine; L-palmitoylcarnitine; palmitoleoyl-carnitine; 8,9-EET; 12(S)-HPETE; 15(S)-HPETE; 15-Keto-Prostaglandin F2A; 21-hydroxypregnenolone; 4-hydroxyphenyllactate; 3-hydroxyisobutyrate; hydracrylate.
Boundary reactions, extracellular, both ways: 3-(3-Hydroxy-Phenyl)Propionate Hydroxy Derivative Glucuronide; 3-Methylhistidine; 4-acetamidobutanoate; gamma-butyrobetaine; 5,6-Dihydrouracil; 5(S)-HPETE; provitamin D3; Acetyl-Glycine; N-acetylornithine; Adipic Acid; SAM; (S)-2-aminobutanoate; 13(S)-HPODE; 5(S)-HETE; prostaglandin J2; lipoxin A4; anandamide; 5,6-EET; 11,12-EET; 14,15-EET; 9(10)-EpOME; 12(13)-EpOME; 6-oxo-prostaglandin F1alpha; beta-hydroxy-beta-methylbutyrate; 3-O-methyldopa; 6-trans-LTB4; 15(S)-HETrE; 15-deoxy-PGD2; androsterone sulfate; 15(S)-HEPE; leukotriene B5; 14,15-DiHETE; cortisone; Dodecanedioic Acid; (9E)-octadecenoylcarnitine; methylmalonate; Hexadecanediocacid; homogentisate; Homocitrulline; hexanoyl-CoA; linoleic-carnitine; L-pipecolate; (R)-mevalonate; L-hydroxylysine; Sebacicacid; Suberic Acid; N6,N6,N6-trimethyl-L-lysine; tetradecenoylcarnitine(5); thromboxane B2; urocanate; 10-HETE; 3-(3-Hydroxy-Phenyl)Propionate; 3-methoxytyramine; 5-aminolevulinate; D-Arabitol; allantoin; cis-gondoic acid; lauric acid; glycolate; L-cysteate; phenylacetate; 3-phosphoserine; hippurate; benzoate; normetanephrine; 16alpha-hydroxyestrone; retinal; maltotetraose; L-Prolinylglycine; dihydrobiopterin; tetrahydrobiopterin; Prolyl-Histidyl-Tyrosine; SM pool; L-Homocystine; F1alpha; N-acetylgalactosamine; N-acetylneuraminate; creatine-phosphate; azelaic acid; O-methylhippurate; 3alpha,7alpha-dihydroxy-5beta-cholestanate; 3alpha,7alpha,12alpha-trihydroxy-5beta-cholestanate; 7alpha-hydroxycholest-4-en-3-one; 7-Ketolithocholate; 2-oxobutyrate; D-gluconic acid; fumarate; Glycylleucine; Glycylproline; malate; PPi; indoleacetate; NH4+; galactitol; glucuronate; putrescine; spermidine; xanthine; 4-hydroxybenzoate; 3,4-dihydroxyphenylacetate; phenylpyruvate; tyramine; 2-hydroxyphenylacetate; lanosterol; vanillylmandelate; glyoxalate; isovalerylglycine; Succinylacetone; 2-Hydroxy-Isovalerate; 2-Methyl-3-Hydroxy-Valerate; 3-Hydroxy-3-Methyl-Glutarate; 3-Hydroxy-Glutarate; 4-Hydroxy-Butyrate; N-acetyl-L-cysteine; 4-coumarate; 15(R)-HEPE; ecgonine-methyl ester; 12-hydroxy-arachidonate; 18-hydroxy-arachidonate; squalene; 5-guanidino-2-oxopentanoate; 4-androstene-3,17-dione; dehydroepiandrosterone; 5alpha-androstane-3,17-dione; 5alpha-androstane-3alpha,17beta-diol; estrone; 2-hydroxyestrone; 2-methoxyestradiol-17beta; 21-hydroxyallopregnanolone; 11-deoxycortisol; 11-deoxycorticosterone; pregnenolone; allopregnanolone; 17alpha-hydroxyprogesterone; 17alpha-hydroxypregnenolone; 5alpha-pregnane-3,20-dione; pregnenolone sulfate; 17alpha-hydroxypregnenolone sulfate; 24-hydroxycholesterol; 26-hydroxycholesterol; 25-hydroxycholesterol; desmosterol; cholesterol-sulfate; 3-iodo-L-tyrosine; 3,5-diiodo-L-tyrosine; 13-cis-retinoate; 9-cis-retinoate; 2,5-dihydroxybenzoate; 3,4-dihydroxymandelate; formyl-N-acetyl-5-methoxykynurenamine.
Boundary reactions, extracellular, both ways: peroxynitrite; (18R)-HEPE; 5(S)-HEPE; 5,15-DiHETE; 11-dehydro-thromboxane B2; 4-hydroxy-2-nonenal; homocysteine-thiolactone; gamma-glutamyl-cysteine; N8-acetylspermidine; 5-methoxytryptophol; melatonin; 6-hydroxymelatonin; picolinic acid; N-methylsalsolinol; salsolinol; uroporphyrin I; N-methylhistamine; porphobilinogen; 1,3-diaminopropane; methylamine; propane-1,2-diol; L-xylulose; D-xylulose; malonic-dialdehyde; sphingosine; hexadecenoylcarnitine(9); imidazole-4-acetate; 5-hydroxytryptophol; 5,10-methylene-THF; protoporphyrin; aminoacetone; quinonoid dihydrobiopterin; sphinganine; selenomethionine; N1-acetylspermidine; calcitriol; pristanic acid; 12,13-hydroxyoctadec-9(z)-enoate; 9,10-hydroxyoctadec-12(Z)-enoate; fructose-1,6-bisphosphate; cocaine; 5-amino-2-oxopentanoic acid; Dopamine 4-O-Sulphate; glucosylceramide pool; GM3; 3,4-Dihydroxyphenylethanol; PI pool; 12(S)-HHT; Galactosyl Glucosyl Ceramide; GA1; Ganglioside Gm1; NADH; Ursodeoxycholic acid 3-sulfate; 3'-S-hydroxy-pravastatin; 3'-S-hydroxy-pravastatin-tetranor; allopurinol; desacyl dehydro-pravastatin; oxypurinol; pravastatin; 2-arachidonoylglycerol; TAG-chylomicron pool; (10Z)-heptadecenoic acid; (11Z,14Z)-eicosadienoic acid; (11Z,14Z,17Z)-eicosatrienoic acid; (13Z)-eicosenoic acid; (13Z,16Z)-docosadienoic acid; 10,13,16,19-docosatetraenoic acid; 10,13,16-docosatriynoic acid; 12,15,18,21-tetracosatetraenoic acid; 13,16,19-docosatrienoic acid; 8,11-eicosadienoic acid; 9-eicosenoic acid; cis-cetoleic acid; henicosanoic acid; mead acid; nonadecylic acid; physeteric acid; tricosanoic acid; tridecylic acid; ximenic acid; retinyl palmitate; biomass; chenodiol; LacCer pool; steroids; arachidonate derivatives.